One subsystem of KBase model GCF_000008765.1, a genome-scale metabolic model of Clostridium acetobutylicum ATCC 824: 13 reactions and 14 genes.
The model file names no subsystems; reactions are grouped by the subsystem or pathway that their identifiers have in BiGG, VMH, KEGG or MetaCyc, so a group may be only a fragment of its pathway.

1. Nicotinamide ribonucleotide phosphohydrolase, EC 3.1.3.5
   H2O + Nicotinamide ribonucleotide -> Phosphate + N-Ribosylnicotinamide  (cytosol)
   Genes: CA_C1963 and CA_C0353

2. N-Ribosylnicotinamide:orthophosphate ribosyltransferase, EC 2.4.2.1
   Phosphate + N-Ribosylnicotinamide <-> H+ + Nicotinamide + Ribose 1-phosphate  (cytosol)
   Genes: CA_C2064 or CA_C2064

3. Nicotinamide amidohydrolase, EC 3.5.1.19, 3.5.1.4
   H2O + Nicotinamide -> NH3 + Niacin  (cytosol)
   Genes: CA_C1778

4. Nicotinate D-ribonucleoside:orthophosphate ribosyltransferase, EC 2.4.2.1
   Phosphate + Nicotinate D-ribonucleoside <-> H+ + Niacin + Ribose 1-phosphate  (cytosol)
   Genes: CA_C2064

5. Nicotinate D-ribonucleotide:diphosphate phosphoribosyltransferase, EC 2.4.2.11
   PPi + Nicotinate ribonucleotide <-> PRPP + Niacin  (cytosol)
   Genes: CA_C1002 and CA_C1780

6. Nicotinate-nucleotide:pyrophosphate phosphoribosyltransferase (carboxylating), EC 2.4.2.19
   H+ + PRPP + Quinolinate -> CO2 + PPi + Nicotinate ribonucleotide  (cytosol)
   Genes: CA_C1023

7. Nicotinate D-ribonucleotide phosphohydrolase, EC 3.1.3.5
   H2O + Nicotinate ribonucleotide -> Phosphate + Nicotinate D-ribonucleoside  (cytosol)
   Genes: CA_C1963 and CA_C0353

8. ATP:nicotinamide-nucleotide adenylyltransferase, EC 2.7.7.1, 2.7.7.18
   ATP + Nicotinate ribonucleotide <-> PPi + Deamido-NAD  (cytosol)
   Genes: CA_C1262 and CA_C1781

9. Deamido-NAD+:L-glutamine amido-ligase (AMP-forming), EC 6.3.5.1
   H2O + ATP + L-Glutamine + Deamido-NAD -> NAD + PPi + AMP + L-Glutamate + 2 H+  (cytosol)
   Genes: CA_C1782 and CA_C1050

10. deamido-NAD+:ammonia ligase (AMP-forming), EC 6.3.1.5, 6.3.5.1
   ATP + NH3 + Deamido-NAD -> NAD + PPi + AMP + 2 H+  (cytosol)
   Genes: CA_C1782 and CA_C1050

11. ATP:NAD+ 2'-phosphotransferase, EC 2.7.1.23
   ATP + NAD <-> NADP + ADP + H+  (cytosol)
   Genes: CA_C2075

12. L-aspartate:oxygen oxidoreductase, EC 1.4.3.16
   O2 + L-Aspartate -> H2O2 + H+ + Iminoaspartate  (cytosol)
   Genes: CA_C1024

13. glycerone phosphate:iminosuccinate alkyltransferase (cyclizing), EC 2.5.1.72
   Glycerone-phosphate + Iminoaspartate -> 2 H2O + Phosphate + Quinolinate  (cytosol)
   Genes: CA_C1025

Subsystem: Nicotinate and nicotinamide metabolism